One subsystem of Lactobacillus acidophilus ATCC 4796 (Tjmoutinho/Lactobacillus), a genome-scale metabolic model of Lactobacillus acidophilus ATCC 4796: 45 reactions and 37 genes.
The model file names no subsystems; reactions are grouped by the subsystem or pathway that their identifiers have in BiGG, VMH, KEGG or MetaCyc, so a group may be only a fragment of its pathway.

1. ATP phosphohydrolase (protein-secreting), EC 3.6.1.15, 3.6.1.3, 3.6.1.5
   H2O + ATP → ADP + Phosphate + H+  (cytosol)
   Genes: 525306_._3_._peg_._1871

2. guanosine-3',5'-bis(diphosphate) 3'-diphosphohydrolase, EC 3.1.7.2
   H2O + Guanosine 3',5'-bis(diphosphate) → PPi + GDP  (cytosol)
   Genes: 525306_._3_._peg_._604

3. ATP:AMP phosphotransferase, EC 2.7.4.3
   ATP + AMP + H+ ⇌ 2 ADP  (cytosol)
   Genes: 525306_._3_._peg_._1400

4. 2'-Deoxyguanosine 5'-triphosphate:oxydized-thioredoxin 2'-oxidoreductase, EC 1.17.4.2
   GTP + trdrd → H2O + dGTP + trdox  (cytosol)
   Genes: 525306_._3_._peg_._1258

5. ATP:deoxyguanosine 5'-phosphotransferase, EC 2.7.1.113
   ATP + Deoxyguanosine ⇌ ADP + H+ + dGMP  (cytosol)
   Genes: ((525306_._3_._peg_._1610 or 525306_._3_._peg_._1611) and (525306_._3_._peg_._1610 or 525306_._3_._peg_._1611)) or (525306_._3_._peg_._1610 or 525306_._3_._peg_._1611)

6. ATP:(d)GMP phosphotransferase, EC 2.7.4.12, 2.7.4.8
   ATP + H+ + dGMP ⇌ ADP + dGDP  (cytosol)
   Genes: 525306_._3_._peg_._1018 or 525306_._3_._peg_._1018

7. Adenosine ribohydrolase, EC 3.2.2.1, 3.2.2.7, 3.2.2.8
   H2O + Adenosine ⇌ D-Ribose + Adenine  (cytosol)
   Genes: 525306_._3_._peg_._537

8. Xanthosine ribohydrolase, EC 3.2.2.1, 3.2.2.8
   H2O + Xanthosine ⇌ D-Ribose + XAN  (cytosol)
   Genes: 525306_._3_._peg_._537

9. Inosine ribohydrolase, EC 3.2.2.1, 3.2.2.2, 3.2.2.8
   H2O + Inosine ⇌ D-Ribose + HYXN  (cytosol)
   Genes: 525306_._3_._peg_._537

10. Guanosine ribohydrolase, EC 3.2.2.1, 3.2.2.8
   H2O + Guanosine ⇌ D-Ribose + Guanine  (cytosol)
   Genes: 525306_._3_._peg_._537

11. GMP:diphosphate 5-phospho-alpha-D-ribosyltransferase, EC 2.4.2.22, 2.4.2.7, 2.4.2.8
   PRPP + Guanine → PPi + H+ + GMP  (cytosol)
   Genes: 525306_._3_._peg_._296 or 525306_._3_._peg_._711

12. inosine-5'-phosphate:NADP+ oxidoreductase (aminating), EC 1.6.6.8, 1.7.1.7
   NADPH + 2 H+ + GMP → NADP + NH3 + IMP  (cytosol)
   Genes: 525306_._3_._peg_._1665

13. IMP:L-aspartate ligase (GDP-forming), EC 6.3.4.4
   GTP + L-Aspartate + IMP → Phosphate + GDP + 2 H+ + Adenylosuccinate  (cytosol)
   Genes: 525306_._3_._peg_._1666

14. N6-(1,2-dicarboxyethyl)AMP AMP-lyase (fumarate-forming), EC 4.3.2.2
   Adenylosuccinate ⇌ AMP + Fumarate  (cytosol)
   Genes: 525306_._3_._peg_._1667 or 525306_._3_._peg_._1667

15. 1-(5'-Phosphoribosyl)-5-amino-4-(N-succinocarboxamide)-imidazole AMP-lyase, EC 4.3.2.2
   SAICAR ⇌ H+ + Fumarate + AICAR  (cytosol)
   Genes: 525306_._3_._peg_._1667 or 525306_._3_._peg_._1667

16. 10-Formyltetrahydrofolate:5'-phosphoribosyl-5-amino-4-imidazolecarboxamide formyltransferase, EC 2.1.2.3
   10-Formyltetrahydrofolate + AICAR ⇌ Tetrahydrofolate + FAICAR  (cytosol)
   Genes: 525306_._3_._peg_._79 and 525306_._3_._peg_._79

17. 10-Formyltetrahydrofolate:5'-phosphoribosylglycinamide formyltransferase, EC 2.1.2.2
   10-Formyltetrahydrofolate + GAR ⇌ H+ + Tetrahydrofolate + N-Formyl-GAR  (cytosol)
   Genes: 525306_._3_._peg_._80 or 525306_._3_._peg_._80

18. 5'-Phosphoribosylformylglycinamide:L-glutamine amido-ligase (ADP-forming), EC 6.3.5.3
   H2O + ATP + L-Glutamine + N-Formyl-GAR → ADP + Phosphate + L-Glutamate + H+ + 5'-Phosphoribosylformylglycinamidine  (cytosol)
   Genes: 525306_._3_._peg_._84 and 525306_._3_._peg_._85 and 525306_._3_._peg_._86

19. 2-(Formamido)-N1-(5-phosphoribosyl)acetamidine cyclo-ligase (ADP-forming), EC 6.3.3.1
   ATP + 5'-Phosphoribosylformylglycinamidine ⇌ ADP + Phosphate + H+ + AIR  (cytosol)
   Genes: (525306_._3_._peg_._81 or 525306_._3_._peg_._82) or (525306_._3_._peg_._81 or 525306_._3_._peg_._82)

20. IMP 1,2-hydrolase (decyclizing), EC 2.1.2.3, 3.5.4.10
   H2O + IMP ⇌ FAICAR  (cytosol)
   Genes: 525306_._3_._peg_._79 and 525306_._3_._peg_._79

21. IMP:NAD+ oxidoreductase, EC 1.1.1.205
   H2O + NAD + IMP ⇌ NADH + H+ + XMP  (cytosol)
   Genes: 525306_._3_._peg_._1289

22. Xanthosine-5'-phosphate:L-glutamine amido-ligase (AMP-forming), EC 6.3.5.2
   H2O + ATP + L-Glutamine + XMP → PPi + AMP + L-Glutamate + 3 H+ + GMP  (cytosol)

23. ATP:GMP phosphotransferase, EC 2.7.4.8
   ATP + H+ + GMP ⇌ ADP + GDP  (cytosol)
   Genes: 525306_._3_._peg_._1018 or 525306_._3_._peg_._1018

24. Guanine aminohydrolase, EC 3.5.4.3
   H2O + H+ + Guanine → NH3 + XAN  (cytosol)
   Genes: 525306_._3_._peg_._64

25. XMP:pyrophosphate phosphoribosyltransferase, EC 2.4.2.22, 2.4.2.8
   PRPP + XAN → PPi + H+ + XMP  (cytosol)
   Genes: (525306_._3_._peg_._296 or 525306_._3_._peg_._711) or 525306_._3_._peg_._1330

26. IMP:diphosphate phospho-D-ribosyltransferase, EC 2.4.2.8
   PRPP + HYXN → PPi + H+ + IMP  (cytosol)
   Genes: 525306_._3_._peg_._296 or 525306_._3_._peg_._711

27. AMP:diphosphate phospho-D-ribosyltransferase, EC 2.4.2.7, 2.4.2.8
   PRPP + Adenine → PPi + AMP + H+  (cytosol)
   Genes: 525306_._3_._peg_._942

28. 5-phosphoribosylamine:diphosphate phospho-alpha-D-ribosyltransferase (glutamate-amidating), EC 2.4.2.14
   H2O + L-Glutamine + PRPP → PPi + L-Glutamate + H+ + 5-Phosphoribosylamine  (cytosol)
   Genes: 525306_._3_._peg_._83

29. 5-Phospho-D-ribosylamine:glycine ligase (ADP-forming), EC 6.3.4.13
   ATP + Glycine + 5-Phosphoribosylamine → ADP + Phosphate + H+ + GAR  (cytosol)
   Genes: 525306_._3_._peg_._78

30. 1-(5-Phosphoribosyl)-5-amino-4-carboxyimidazole:L-aspartate ligase (ADP-forming), EC 6.3.2.6
   ATP + L-Aspartate + 5'-Phosphoribosyl-4-carboxy-5-aminoimidazole → ADP + Phosphate + H+ + SAICAR  (cytosol)
   Genes: 525306_._3_._peg_._87 or (525306_._3_._peg_._81 or 525306_._3_._peg_._82)

31. ADPribose ribophosphohydrolase, EC 3.6.1.-, 3.6.1.13, 3.6.1.21
   H2O + ADPribose → AMP + 2 H+ + ribose-5-phosphate  (cytosol)
   Genes: 525306_._3_._peg_._492

32. ATP:deoxyadenosine 5'-phosphotransferase, EC 2.7.1.76
   ATP + Deoxyadenosine ⇌ ADP + H+ + dAMP  (cytosol)
   Genes: (525306_._3_._peg_._1610 or 525306_._3_._peg_._1611) and (525306_._3_._peg_._1610 or 525306_._3_._peg_._1611)

33. ATP:dAMP phosphotransferase, EC 2.7.4.11, 2.7.4.3
   ATP + H+ + dAMP ⇌ ADP + dADP  (cytosol)
   Genes: 525306_._3_._peg_._1400

34. 2'-Deoxyadenosine 5'-diphosphate:oxidized-thioredoxin 2'-oxidoreductase, EC 1.17.4.1
   ADP + trdrd → H2O + dADP + trdox  (cytosol)
   Genes: 525306_._3_._peg_._1792 and 525306_._3_._peg_._1793

35. ATP:GTP 3'-diphosphotransferase, EC 2.7.6.5
   ATP + GTP ⇌ AMP + 2 H+ + Guanosine 5'-triphosphate,3'-diphosphate  (cytosol)
   Genes: 525306_._3_._peg_._604 or (525306_._3_._peg_._1126 or 525306_._3_._peg_._327)

36. ATP diphosphate-lyase (cyclizing; 3',5'-cyclic-AMP-forming), EC 4.6.1.1
   ATP → PPi + H+ + cAMP  (cytosol)
   Genes: 525306_._3_._peg_._326 or 525306_._3_._peg_._326

37. 2',3'-Cyclic AMP 3'-nucleotidohydrolase, EC 3.1.4.16
   H2O + 2',3'-Cyclic AMP → H+ + 3'-AMP  (cytosol)
   Genes: 525306_._3_._peg_._623

38. 2',3'-Cyclic GMP 3'-nucleotidohydrolase, EC 3.1.4.16
   H2O + 2',3'-Cyclic GMP → H+ + Gp  (cytosol)
   Genes: 525306_._3_._peg_._623

39. ATP:adenosine 5'-phosphotransferase, EC 2.7.1.20, 2.7.1.74
   ATP + Adenosine ⇌ ADP + AMP + H+  (cytosol)
   Genes: 525306_._3_._peg_._75

40. 2'-Deoxyguanosine 5'-diphosphate:oxidized-thioredoxin 2'-oxidoreductase, EC 1.17.4.1
   GDP + trdrd → H2O + dGDP + trdox  (cytosol)
   Genes: 525306_._3_._peg_._1792 and 525306_._3_._peg_._1793

41. 5-Hydroxyisourate amidohydrolase, EC 3.5.2.17
   H2O + 5-Hydroxyisourate → H+ + 5-Hydroxy-2-oxo-4-ureido-2,5-dihydro-1H-imidazole-5-carboxylate  (cytosol)
   Genes: 525306_._3_._peg_._1071 or 525306_._3_._peg_._1072

42. rxn04457
   5-Hydroxy-2-oxo-4-ureido-2,5-dihydro-1H-imidazole-5-carboxylate → CO2 + (R)-Allantoin  (cytosol)

43. Deoxyadenosine aminohydrolase, EC 3.5.4.4
   H2O + H+ + Deoxyadenosine → NH3 + Deoxyinosine  (cytosol)
   Genes: 525306_._3_._peg_._64

44. Adenosine aminohydrolase, EC 3.5.4.4
   H2O + H+ + Adenosine → NH3 + Inosine  (cytosol)
   Genes: 525306_._3_._peg_._64

45. 2'-Deoxyadenosine 5'-triphosphate:oxydized-thioredoxin 2'-oxidoreductase, EC 1.17.4.2
   ATP + trdrd → H2O + dATP + trdox  (cytosol)
   Genes: 525306_._3_._peg_._1258

Genes: 525306_._3_._peg_._296, 525306_._3_._peg_._711, 525306_._3_._peg_._1871, 525306_._3_._peg_._1667, 525306_._3_._peg_._604, 525306_._3_._peg_._1665, 525306_._3_._peg_._1400, 525306_._3_._peg_._1258, 525306_._3_._peg_._1610, 525306_._3_._peg_._1611, 525306_._3_._peg_._537, 525306_._3_._peg_._942, 525306_._3_._peg_._83, 525306_._3_._peg_._1666, 525306_._3_._peg_._1018, 525306_._3_._peg_._87, 525306_._3_._peg_._81, 525306_._3_._peg_._82, 525306_._3_._peg_._1330, 525306_._3_._peg_._79, 525306_._3_._peg_._492, 525306_._3_._peg_._78, 525306_._3_._peg_._1792, 525306_._3_._peg_._1793, 525306_._3_._peg_._1126, 525306_._3_._peg_._327, 525306_._3_._peg_._326, 525306_._3_._peg_._623, 525306_._3_._peg_._1289, 525306_._3_._peg_._84, 525306_._3_._peg_._85, 525306_._3_._peg_._86, 525306_._3_._peg_._75, 525306_._3_._peg_._1071, 525306_._3_._peg_._1072, 525306_._3_._peg_._64, 525306_._3_._peg_._80

Subsystem: Purine metabolism